Pyrimidine metabolism in an organism or community that the file does not name
Subsystem of bin_25_unicycler (gzampieri/coco_paper), a genome-scale metabolic model of an organism or community that the file does not name. It holds 3 reactions and 3 genes.
The model file names no subsystems; reactions are grouped by the subsystem or pathway that their identifiers have in BiGG, VMH, KEGG or MetaCyc, so a group may be only a fragment of its pathway.

1. DCMP deaminase (DCMPDA), EC 3.5.4.12
   DCMP + H+ + H2O ⇌ DUMP + Ammonium  (cytosol)
   Genes: bin_25_unicycler__6_53

2. DCTP deaminase (DCTPD2), EC 3.5.4.13
   CTP + H+ + H2O → Ammonium + UTP  (cytosol)
   Genes: bin_25_unicycler__7_93

3. Pyrimidine-nucleoside phosphorylase (cytosine) (PYNP1), EC 2.4.2.2
   Cytosine + Alpha-D-Ribose 1-phosphate → Cytidine + Phosphate  (cytosol)
   Genes: bin_25_unicycler__2_35

Genes: bin_25_unicycler__6_53, bin_25_unicycler__7_93, bin_25_unicycler__2_35